EMBL GEMs Alloscardovia omnicolens DSM 21503: genome-scale metabolic model of Alloscardovia omnicolens DSM 21503
Built automatically with CarveMe from the RefSeq genome (Machado et al. 2018, PMID 30192979).

The model has 851 reactions, 676 metabolites and 404 genes. Metabolites by compartment: cytosol 488, extracellular space 110, periplasm 78.
The model file names no subsystems; reactions are grouped by the subsystem or pathway that their identifiers have in BiGG, VMH, KEGG or MetaCyc, so a group may be only a fragment of its pathway.

Subsystems (reactions, genes):
- Exchange and demand reactions: 111, 0
- Transport: 70, 63
- Cell Envelope Biosynthesis: 53, 26
- Nucleotide Salvage Pathway: 52, 29
- Cofactor and Prosthetic Group Biosynthesis: 48, 29
- Alternate Carbon Metabolism: 47, 41
- Transport, Inner Membrane: 43, 23
- Transport, Outer Membrane Porin: 28, 1
- Transport, extracellular: 28, 10
- Purine and Pyrimidine Biosynthesis: 23, 22
- Methionine Metabolism: 22, 10
- Tyrosine, Tryptophan, and Phenylalanine Metabolism: 19, 21
- Glycerophospholipid metabolism: 18, 2
- Arginine and proline metabolism: 17, 12
- Glycolysis / Gluconeogenesis: 17, 23
- Valine, leucine, and isoleucine metabolism: 15, 10
- Threonine and Lysine Metabolism: 12, 13
- Inorganic Ion Transport and Metabolism: 11, 6
- Reactions with no subsystem: 11, 8
- Murein Recycling: 10, 8
- Membrane Lipid Metabolism: 10, 1
- Histidine metabolism: 10, 9
- Folate Metabolism: 10, 7
- Pyruvate metabolism: 9, 8
- Oxidative Phosphorylation: 8, 8
- Pentose phosphate pathway: 8, 8
- 4 hydroxyphenylacetate catabolism: 7, 3
- Citric Acid Cycle: 7, 7
- Murein Biosynthesis: 7, 4
- Sterol Biosynthesis: 6, 3
- Glycine and Serine Metabolism: 6, 7
- Alanine and Aspartate Metabolism: 5, 7
- Cysteine Metabolism: 5, 4
- Carbohydrates and related molecules: 4, 3
- Polyprenyl Metabolism: 4, 1
- Lysine biosynthesis: 3, 1
- Methylglyoxal Metabolism: 3, 3
- Energy Metabolism: 3, 1
- Anaplerotic Reactions: 3, 3
- PHAs Metabolism: 2, 0
- Transport, Outer Membrane: 2, 0
- Nucleotide Metabolism: 2, 2
- Alternate Carbon and Nitrogen source, Amines and Polyamines Metabolism: 2, 0
- Starch and sucrose metabolism: 2, 4
- Aromatic Compound degradation: 2, 0
- Purine metabolism: 2, 0
- Pyrimidine metabolism: 2, 1
- Fatty acid activation: 2, 2
- Galactose metabolism: 2, 2
- Glucan Metabolism: 2, 2
- Nitrogen metabolism: 2, 1
- Tyrosine metabolism: 2, 2
- Glycine, serine, alanine, and threonine metabolism: 2, 2
- Nucleotides and nucleic acids: 2, 1
- Biomass and maintenance functions: 2, 2
- Amino Acid Metabolism: 2, 3
- TCA cycle: 2, 2
- Gluconeogenesis: 2, 0
- Amino acids and related molecules: 2, 1
- Xylan Metabolism: 2, 2
- Aromatic Compounds Degradation, B Ketoadipate pathway: 1, 0
- Benzoate degradation: 1, 1
- Aminosugars metabolism: 1, 1
- Nucleotides: 1, 1
- Purine metabolism (De novo): 1, 2
- IMP Biosynthesis: 1, 0
- Glycerolipid metabolism: 1, 1
- Redox Metabolism: 1, 1
- Sulfur metabolism: 1, 0
- Cellulose Metabolism: 1, 0
- Other Amino Acid Metabolism: 1, 1
- Folate biosynthesis: 1, 1
- UTP/CTP de novo Synthesis: 1, 1
- Fatty Acid Metabolism: 1, 0
- Phosphate and sulfur: 1, 0
- Membrane bioenergetics: 1, 1
- Putative Transporters: 1, 0
- Glutamate metabolism: 1, 1
- Glyoxylate Metabolism: 1, 1
- Calvin cycle/Pentose phosphate pathway: 1, 0
- Butanoate metabolism: 1, 1
- Central Metabolism: 1, 1
- Respiratory chain: 1, 0
- Laminarine Metabolism: 1, 2
- Inositol phosphate metabolism: 1, 1
- NAD Metabolism: 1, 1
- Nicotinate and nicotinamide metabolism: 1, 1
- Respiration: 1, 1
- CoA Biosynthesis: 1, 0
- Raffinose Metabolism: 1, 2
- Alternate Carbon source: 1, 1
- Glycogen and sucrose metabolism: 1, 0
- Oxidoreduction of electron transfer metabolites: 1, 0
- Lipopolysaccharide biosynthesis: 1, 1
- Thiamine metabolism: 1, 2
- Tryptophan metabolism: 1, 2

Biomass reaction Biomass reaction: 0.000215957 10-Formyltetrahydrofolate + 0.497466 L-Alanine + 0.000215957 S-Adenosyl-L-methionine + 0.286451 L-Arginine + 0.233442 L-Asparagine + 0.233442 L-Aspartate + 52.4155 ATP + 0.00504062 Calcium + 0.00504062 Chloride + 0.000557809 Coenzyme A + 9.68419e-05 Co2+ + 0.129292 CTP + 0.000686609 Cu2+ + 0.0886878 L-Cysteine + 0.0253397 DATP + 0.0261638 DCTP + 0.0261638 DGTP + 0.0253397 DTTP + 0.000215957 Flavin adenine dinucleotide oxidized + 0.00650293 Fe2+ + 0.00756142 Fe3+ + 0.254849 L-Glutamine + 0.254849 L-Glutamate + 0.59329 Glycine + 0.208303 GTP + 47.0666 H2O + 0.0917461 L-Histidine + 0.281354 L-Isoleucine + 0.189029 Potassium + 0.436303 L-Leucine + 0.332324 L-Lysine + 0.148832 L-Methionine + 0.00840103 Magnesium + 0.000215957 5,10-Methylenetetrahydrofolate + 0.000669178 Mn2+ + 9.68419e-05 Menaquinol 8 + 0.00177318 Nicotinamide adenine dinucleotide + 0.000432883 Nicotinamide adenine dinucleotide phosphate + 0.179414 L-Phenylalanine + 0.214074 L-Proline + 0.000215957 Pyridoxal 5'-phosphate + 0.000215957 Riboflavin + 0.208977 L-Serine + 0.004201 Sulfate + 0.000215957 5,6,7,8-Tetrahydrofolate + 0.000215957 Thiamine diphosphate + 0.245675 L-Threonine + 0.0550478 L-Tryptophan + 0.133541 L-Tyrosine + 0.0968419 Undecaprenyl-diphospho-N-acetylmuramoyl-(N-acetylglucosamine)-L-ala-D-glu-meso-2,6-diaminopimeloyl-D-ala-D-ala + 0.139553 UTP + 0.409798 L-Valine + 0.000330231 Zinc => 52.2462 ADP + 52.2462 H+ + 52.242 Phosphate + 0.749462 Diphosphate